Cardiolipin Biosynthesis CL(22:5(4Z,7Z,10Z,13Z,16Z)/16:0/22:6(4Z,7Z,10Z,13Z,16Z,19Z)/20:5(5Z,8Z,11Z,14Z,17Z)) (SMP0683380)

Organism: Rattus norvegicus
Category: Metabolite Pathway / Metabolic

Summary
Cardiolipin (CL) is an important component of the inner mitochondrial membrane where it constitutes about 20% of the total lipid composition. It is essential for the optimal function of numerous enzymes that are involved in mitochondrial energy metabolism (Wikipedia). Cardiolipin biosynthesis occurs mainly in the mitochondria, but there also exists an alternative synthesis route for CDP-diacylglycerol that takes place in the endoplasmic reticulum. This second route may supplement this pathway. All membrane-localized enzymes are coloured dark green in the image. First, dihydroxyacetone phosphate (or glycerone phosphate) from glycolysis is used by the cytosolic enzyme glycerol-3-phosphate dehydrogenase [NAD(+)] to synthesize sn-glycerol 3-phosphate. Second, the mitochondrial outer membrane enzyme glycerol-3-phosphate acyltransferase esterifies an acyl-group to the sn-1 position of sn-glycerol 3-phosphate to form 1-acyl-sn-glycerol 3-phosphate (lysophosphatidic acid or LPA). Third, the enzyme 1-acyl-sn-glycerol-3-phosphate acyltransferase converts LPA into phosphatidic acid (PA or 1,2-diacyl-sn-glycerol 3-phosphate) by esterifying an acyl-group to the sn-2 position of the glycerol backbone. PA is then transferred to the inner mitochondrial membrane to continue cardiolipin synthesis. Fourth, magnesium-dependent phosphatidate cytidylyltransferase catalyzes the conversion of PA into CDP-diacylglycerol. Fifth, CDP-diacylglycerol--glycerol-3-phosphate 3-phosphatidyltransferase synthesizes phosphatidylglycerophosphate (PGP). Sixth, phosphatidylglycerophosphatase and protein-tyrosine phosphatase dephosphorylates PGP to form phosphatidylglycerol (PG). Last, cardiolipin synthase catalyzes the synthesis of cardiolipin by transferring a phosphatidyl group from a second CDP-diacylglycerol to PG. It requires a divalent metal cation cofactor.

References
PMID 15057822, PMID 22673903, PMID 15489334, PMID 15632090